L-lysine fermentation to acetate and butanoate in Coprococcus eutactus ATCC 27759
Subsystem of Generated by homology with MetaCyc database (JunGeng/Microbiota-D3), a genome-scale metabolic model of Coprococcus eutactus ATCC 27759. It holds 4 reactions and 4 genes.

- 2 acetyl-CoA <-> acetoacetyl-CoA + CoA in the system. acetyl-CoA C-acetyltransferase;acetoacetyl-CoA thiolase;acetyl-CoA acetyltransferase;acetoacetyl-CoA beta-ketothiolase (EC 2.3.1.9), encoded by NQ536_RS07090 [WP_044998303.1]. Rhea 21039; KEGG R00238.
- acetate + ATP <-> acetyl phosphate + ADP in the system. acetate kinase (EC 2.7.2.1), encoded by NQ536_RS06680 [WP_044997984.1]. Rhea 11355; KEGG R00315.
- acetyl-CoA + phosphate <-> acetyl phosphate + CoA in the system. phosphate acetyltransferase;phosphotransacetylase (EC 2.3.1.8), encoded by pta [WP_022058972.1]. Rhea 19524; KEGG R00230.
- butanoyl-CoA + ETF-Oxidized + H+ <-> crotonyl-CoA + ETF-Reduced in the system. butyryl-CoA dehydrogenase;butanoyl-CoA dehydrogenase (EC 1.3.8.1), encoded by NQ536_RS07075 [WP_004852934.1]. PMID 13130521, 13319294, 13130522, 7601336. Rhea 24006; KEGG R01178.